Secondary bile acid biosynthesis - Mycobacterium canettii CIPT 140070010
KEGG pathway mcx00121
Organism: Mycobacterium canettii CIPT 140070010 (Prokaryotes > Bacteria > Actinomycetota > Mycobacterium)
The steps and any description are KEGG's general ones. This genome's genes are matched to them by orthology.
Class: Metabolism > Lipid metabolism

The secondary bile acids are derived from the primary bile acids by the enzymatic action of intestinal bacteria through the process of deconjugation and dehydroxylation. The secondary bile acids in humans include deoxycholic acid and lithocholic acid, formed from the 7alpha-dehydroxylation of cholic acid and chenodeoxycholic acid, respectively.

## Genes
* BN42_20736: Putative short-chain type dehydrogenase/reductase [K00076; EC 1.1.1.159]
